Organism: Saccharomyces cerevisiae S288C
Source: YMDB

Reactions of these enzymes among the pathway's metabolites
1. PA(12:0/15:0) + Hydrogen Ion + Cytidine triphosphate => Pyrophosphate + CDP-DG(12:0/15:0); enzyme: Phosphatidate cytidylyltransferase (CDS1), Phosphatidate cytidylyltransferase, mitochondrial (TAM41)
2. CDP-DG(12:0/15:0) + Glycerol 3-phosphate => PGP(16:0/16:0) + Hydrogen Ion + Cytidine monophosphate; enzyme: CDP-diacylglycerol--glycerol-3-phosphate 3-phosphatidyltransferase (PGS1)
3. PGP(16:0/16:0) + water => phosphate + PG(16:0/16:0); enzyme: Phosphatidylglycerophosphatase GEP4, mitochondrial (GEP4)
4. PG(16:0/16:0) + CDP-DG(15:1(9Z)/30:0) => Cytidine monophosphate + Hydrogen Ion + CL(12:0/15:0/15:1(9Z)/30:0); enzyme: Cardiolipin synthase (CRD1)
5. CL(12:0/15:0/15:1(9Z)/30:0) => 1-MLCL(0:0/12:0/15:0/15:1(9Z)); enzyme: Cld1p (N1P9W4)
6. 2-MLCL(12:0/15:0/15:1(9Z)/0:0) => CL(12:0/15:0/15:1(9Z)/30:0); enzyme: Taz1p (N1NWI7)

Proteins
Probable 1-acyl-sn-glycerol-3-phosphate acyltransferase (SLC1, YDL052C, P33333); Glycerol-3-phosphate O-acyltransferase 1 (GPT1, YBL011W, P32784); Glycerol-3-phosphate O-acyltransferase 2 (GPT2, YKR067W, P36148); Lysophospholipid acyltransferase (ALE1, YOR175C, Q08548); CDP-diacylglycerol--glycerol-3-phosphate 3-phosphatidyltransferase (PGS1, YCL004W, P25578); Phosphatidate cytidylyltransferase (CDS1, YBR029C, P38221); Cardiolipin synthase (CRD1, YDL142C, Q07560); Lipase 5 (TGL5, YOR081C, Q12043); Lipase 4 (TGL4, YKR089C, P36165); Phosphatidylglycerophosphatase GEP4, mitochondrial (GEP4, YHR100C, P38812); Taz1p (N1NWI7); Cld1p (N1P9W4); Mitochondrial distribution and morphology protein 35 (MDM35, YKL053C-A, O60200); Mitochondrial distribution and morphology protein 10 (MDM10, YAL010C, P18409); Maintenance of mitochondrial morphology protein 1 (MMM1, YLL006W, P41800); Mitochondrial distribution and morphology protein 34 (MDM34, YGL219C, P53083); Phosphatidate cytidylyltransferase, mitochondrial (TAM41, YGR046W, P53230); Protein UPS1, mitochondrial (UPS1, YLR193C, Q05776); Lysophosphatidic acid:oleoyl-CoA acyltransferase 1 (LOA1, YPR139C, Q06508); Mitochondrial distribution and morphology protein 12 (MDM12, YOL009C, Q92328)

Metabolites
Coenzyme A; Glycerol 3-phosphate; Pyrophosphate; LPA(16:0/0:0); Cytidine triphosphate; Palmityl-CoA; Dihydroxyacetone phosphate; Cytidine monophosphate; NADPH; NADP; hexadec-2-enoyl-CoA; palmitoyl-CoA; hydron; water; phosphate; PA(16:0/16:1(9Z)); CL(12:0/15:0/15:1(9Z)/30:0); 1-MLCL(0:0/12:0/15:0/15:1(9Z)); 2-MLCL(12:0/15:0/15:1(9Z)/0:0); CDP-DG(12:0/15:0); CDP-DG(15:1(9Z)/30:0); PA(12:0/15:0); PGP(16:0/16:0); PG(16:0/16:0); Glycerone phosphate

Pathway: Cardiolipin Biosynthesis CL(12:0/15:0/15:1(9Z)/30:0) (PW006859)